KB1 (AGStecher/OMM12-Resource): ricinoleate biosynthesis
Organism: Enterococcus faecalis
4 reactions and 1 gene.

reaction | equation | compartment | EC | gene rule | PMID
CDP-choline:1,2-diacyl-sn-glycerol cholinephosphotransferase | CDPcholine + 1,2-Diacyl-sn-glycerol -> H+ + CMP + Lecithin | cytosol | 2.7.8.2, 2.7.8.16 | QQR12581_1 | -
CDP-choline:1-alkyl-2-acetylglycerol cholinephosphotransferase | CDPcholine + 1-Alkyl-2-acetyl-sn-glycerol <-> H+ + CMP + 2-Acetyl-1-alkyl-sn-glycero-3-phosphocholine | cytosol | 2.7.8.2, 2.7.8.16 | QQR12581_1 | -
CMP-N-trimethyl-2-aminoethylphosphonate:1,2-diacylglycerol cholinephosphotransferase | 1,2-Diacyl-sn-glycerol + CMP-2-trimethylaminoethylphosphonate <-> H+ + CMP + Diacylglyceryl-2-trimethylaminoethylphosphonate | cytosol | 2.7.8.2, 2.7.8.16 | QQR12581_1 | -
rxn07266 | CDPcholine + 1-Alkyl-2-acylglycerol <-> H+ + CMP + 1-Radyl-2-acyl-sn-glycero-3-phosphocholine | cytosol | 2.7.8.2, 2.7.8.16 | QQR12581_1 | -